One subsystem of SRR9275297.asm1 (Gibbons-Lab/2021_microbiome_course_data), a genome-scale metabolic model of an organism or community that the file does not name: 5 reactions and 2 genes.
The model file names no subsystems; reactions are grouped by the subsystem or pathway that their identifiers have in BiGG, VMH, KEGG or MetaCyc, so a group may be only a fragment of its pathway.

1. Alpha-D-Glucose 1-epimerase
   D-Glucose ⇌ Beta-D-Glucose  (cytosol)

2. ATP D-glucose 6-phosphotransferase
   ATP + Beta-D-Glucose → ADP + Beta D glucose 6 phosphate + H+  (cytosol)
   Genes: k141_14_61

3. Hexokinase (D-glucose:ATP)
   ATP + D-Glucose → ADP + D-Glucose 6-phosphate + H+  (cytosol)
   Genes: k141_14_61

4. Hexokinase (D-fructose:ATP)
   ATP + D-Fructose → ADP + D-Fructose 6-phosphate + H+  (cytosol)
   Genes: k141_34_11

5. Ribokinase reversible
   ATP + D-Ribose → ADP + Alpha-D-Ribose 5-phosphate + H+  (cytosol)
   Genes: k141_34_11

Genes: k141_14_61, k141_34_11

Subsystem: Carbohydrate Metabolism